Phosphatidylcholine Biosynthesis PC(18:3(6Z,9Z,12Z)/16:1(9Z)) (SMP0166461, PW168130)

Organism: Rattus norvegicus
Category: Metabolite Pathway / Metabolic
Propagated by homology from PW015351

Summary
Phosphatidylcholines (PC) are a class of phospholipids that incorporate a phosphocholine headgroup into a diacylglycerol backbone. They are the most abundant phospholipid in eukaryotic cell membranes and has both structural and signalling roles. In eukaryotes, there exist two phosphatidylcholine biosynthesis pathways: the Kennedy pathway and the methylation pathway. The Kennedy pathway begins with the direct phosphorylation of free choline into phosphocholine followed by conversion into CDP-choline and subsequently phosphatidylcholine. It is the major synthesis route in animals. The methylation pathway involves the 3 successive methylations of phosphatidylethanolamine to form phosphatidylcholine. The first reaction of the Kennedy pathway involves the cytosol-localized enzyme choline/ethanolamine kinase catalyzing the conversion of choline into phosphocholine. Second, choline-phosphate cytidylyltransferase, localized to the endoplasmic reticulum membrane, catalyzes the conversion of phosphocholine to CDP-choline. Last, choline/ethanolaminephosphotransferase catalyzes phosphatidylcholine biosynthesis from CDP-choline. It requires either magnesium or manganese ions as cofactors. A parallel Kennedy pathway forms phosphatidylethanolamine from ethanolamine - the only difference being a different enzyme, ethanolamine-phosphate cytidylyltransferase, catalyzing the second step. Phosphatidylethanolamine is also synthesized from phosphatidylserine in the mitochondrial membrane by phosphatidylserine decarboxylase. Phosphatidylethanolamine funnels into the methylation pathway in which phosphatidylethanolamine N-methyltransferase (PEMT) then catalyzes three sequential N-methylation steps to convert phosphatidylethanolamine to phosphatidylcholine. PEMT uses S-adenosyl-L-methionine as a methyl donor.

Proteins
Ethanolamine-phosphate cytidylyltransferase (Pcyt2, Q6AZ30); Ethanolamine-phosphate cytidylyltransferase (Pcyt2, O88637); Phosphatidylethanolamine N-methyltransferase (Pemt, Q08388); Phosphatidylethanolamine N-methyltransferase (Pemt, Q5BK89); Choline-phosphate cytidylyltransferase; Choline/ethanolamine kinase; Choline/EthanolaminePhosphoTransferase

Genes in the diagram
Pcyt1b, Etnk2, Selenoi, Pisd

Metabolites
Adenosine diphosphate; Adenosine triphosphate; Carbon dioxide; CDP-Choline; CDP-ethanolamine; Choline; Cytidine monophosphate; Cytidine triphosphate; DG(18:3(6Z,9Z,12Z)/16:1(9Z)/0:0); Ethanolamine; Hydrogen Ion; O-Phosphoethanolamine; PC(18:3(6Z,9Z,12Z)/16:1(9Z)); PE(18:3(6Z,9Z,12Z)/16:1(9Z)); PE-NMe(18:3(6Z,9Z,12Z)/16:1(9Z)); PE-NMe2(18:3(6Z,9Z,12Z)/16:1(9Z)); Phosphorylcholine; PS(18:3(6Z,9Z,12Z)/16:1(9Z)); Pyrophosphate; S-Adenosylhomocysteine; S-Adenosylmethionine

Reactions among these elements
1. Ethanolamine + Adenosine triphosphate => O-Phosphoethanolamine + Adenosine diphosphate + Hydrogen Ion; catalysed by Choline/ethanolamine kinase (Chka)
2. Cytidine triphosphate + O-Phosphoethanolamine => Pyrophosphate + CDP-ethanolamine; catalysed by Ethanolamine-phosphate cytidylyltransferase (Pcyt2)
3. CDP-ethanolamine + DG(18:3(6Z,9Z,12Z)/16:1(9Z)/0:0) => Cytidine monophosphate + PE(18:3(6Z,9Z,12Z)/16:1(9Z)); catalysed by Choline/ethanolaminephosphotransferase
4. S-Adenosylmethionine + PE(18:3(6Z,9Z,12Z)/16:1(9Z)) => S-Adenosylhomocysteine + PE-NMe(18:3(6Z,9Z,12Z)/16:1(9Z)); catalysed by Phosphatidylethanolamine N-methyltransferase
5. PE-NMe(18:3(6Z,9Z,12Z)/16:1(9Z)) + S-Adenosylmethionine => PE-NMe2(18:3(6Z,9Z,12Z)/16:1(9Z)) + S-Adenosylhomocysteine; catalysed by Phosphatidylethanolamine N-methyltransferase
6. S-Adenosylmethionine + PE-NMe2(18:3(6Z,9Z,12Z)/16:1(9Z)) => S-Adenosylhomocysteine + PC(18:3(6Z,9Z,12Z)/16:1(9Z)); catalysed by Phosphatidylethanolamine N-methyltransferase
7. Choline + Adenosine triphosphate => Phosphorylcholine + Adenosine diphosphate; catalysed by Choline/ethanolamine kinase (Chka)
8. Phosphorylcholine + Cytidine triphosphate + Hydrogen Ion => CDP-Choline + Pyrophosphate; catalysed by Choline-phosphate cytidylyltransferase (Pcyt1a)
9. CDP-Choline + DG(18:3(6Z,9Z,12Z)/16:1(9Z)/0:0) => Cytidine monophosphate + Hydrogen Ion + PC(18:3(6Z,9Z,12Z)/16:1(9Z)); catalysed by Choline/ethanolaminephosphotransferase
10. Phosphorylcholine => CDP-Choline; catalysed by Choline-phosphate cytidylyltransferase A (Pcyt2)
11. PS(18:3(6Z,9Z,12Z)/16:1(9Z)) => PE(18:3(6Z,9Z,12Z)/16:1(9Z)) + Carbon dioxide; catalysed by Phosphatidylserine decarboxylase

References
PMID 10493918, PMID 15489334, PMID 22673903, PMID 15057822, PMID 15632090